Pathway: Biosynthesis of amino acids - Gimesia panareensis
KEGG pathway gpn01230
Organism: Gimesia panareensis (Prokaryotes > Bacteria > Planctomycetota > Gimesia)
Genes are placed on KEGG's reference pathway by orthology. The organism may not use every step.
Class: Pathway map

This map presents a modular architecture of the biosynthesis pathways of twenty amino acids, which may be viewed as consisting of the core part and its extensions. The core part is the KEGG module for conversion of three-carbon compounds from glyceraldehyde-3P to pyruvate, together with the pathways around serine and glycine. This KEGG module is the most conserved one in the KEGG MODULE database and is found in almost all the completely sequenced genomes. The extensions are the pathways containing the reaction modules RM001, RM033, RM032, and RM002 for biosynthesis of branched-chain amino acids (left) and basic amino acids (bottom), and the pathways for biosynthesis of histidine and aromatic amino acids (top right). It is interesting to note that the so-called essential amino acids that cannot be synthesized in human and other organisms generally appear in these extensions. Furthermore, the bottom extension of basic amino acids appears to be most divergent containing multiple pathways for lysine biosynthesis and multiple gene sets for arginine biosynthesis.

[Valine/isoleucine biosynthesis, pyruvate => valine / 2-oxobutanoate => isoleucine (module M00019, complete in this genome)]
1. Pyruvate => (S)-2-Acetolactate. (S)-2-Acetolactate + CO2 <=> 2 Pyruvate (R00226, EC 2.2.1.6). Catalysed by acetolactate synthase I/II/III large subunit: ilvG (Pan110_58170); acetolactate synthase I/III small subunit: ilvH (Pan110_29640).
2. (S)-2-Acetolactate <=> 3-Hydroxy-3-methyl-2-oxobutanoic acid (R05071, EC 1.1.1.86). Catalysed by ketol-acid reductoisomerase: ilvC (Pan110_29650).
3. 3-Hydroxy-3-methyl-2-oxobutanoic acid => (R)-2,3-Dihydroxy-3-methylbutanoate. (R)-2,3-Dihydroxy-3-methylbutanoate + NADP+ <=> 3-Hydroxy-3-methyl-2-oxobutanoic acid + NADPH + H+ (R04440, EC 1.1.1.86). Catalysed by ketol-acid reductoisomerase: ilvC.
Alternative to steps 2-3: (S)-2-Acetolactate => (R)-2,3-Dihydroxy-3-methylbutanoate. (R)-2,3-Dihydroxy-3-methylbutanoate + NADP+ <=> (S)-2-Acetolactate + NADPH + H+ (R04439, EC 1.1.1.86). Catalysed by ketol-acid reductoisomerase: ilvC.
4. (R)-2,3-Dihydroxy-3-methylbutanoate => 3-Methyl-2-oxobutanoic acid. (R)-2,3-Dihydroxy-3-methylbutanoate <=> 3-Methyl-2-oxobutanoic acid + H2O (R04441, EC 4.2.1.9). Catalysed by dihydroxy-acid dehydratase: ilvD_1 (Pan110_34040), ilvD_2 (Pan110_56330).
5. 3-Methyl-2-oxobutanoic acid <=> L-Valine. L-Valine + 2-Oxoglutarate <=> 3-Methyl-2-oxobutanoic acid + L-Glutamate (R01214, EC 2.6.1.42). Catalysed by branched-chain amino acid aminotransferase: ilvE_1 (Pan110_03090), dat (Pan110_29090), ilvE_2 (Pan110_39440).
6. New starting compound: 2-Oxobutanoate => (S)-2-Aceto-2-hydroxybutanoate. Pyruvate + 2-Oxobutanoate <=> (S)-2-Aceto-2-hydroxybutanoate + CO2 (R08648, EC 2.2.1.6). Catalysed by acetolactate synthase I/II/III large subunit: ilvG; acetolactate synthase I/III small subunit: ilvH.
7. (S)-2-Aceto-2-hydroxybutanoate <=> (R)-3-Hydroxy-3-methyl-2-oxopentanoate (R05069, EC 1.1.1.86). Catalysed by ketol-acid reductoisomerase: ilvC.
8. (R)-3-Hydroxy-3-methyl-2-oxopentanoate => (R)-2,3-Dihydroxy-3-methylpentanoate. (R)-2,3-Dihydroxy-3-methylpentanoate + NADP+ <=> (R)-3-Hydroxy-3-methyl-2-oxopentanoate + NADPH + H+ (R05068, EC 1.1.1.86). Catalysed by ketol-acid reductoisomerase: ilvC.
9. (R)-2,3-Dihydroxy-3-methylpentanoate => (S)-3-Methyl-2-oxopentanoic acid. (R)-2,3-Dihydroxy-3-methylpentanoate <=> (S)-3-Methyl-2-oxopentanoic acid + H2O (R05070, EC 4.2.1.9). Catalysed by dihydroxy-acid dehydratase: ilvD_1, ilvD_2.
10. (S)-3-Methyl-2-oxopentanoic acid <=> L-Isoleucine. L-Isoleucine + 2-Oxoglutarate <=> (S)-3-Methyl-2-oxopentanoic acid + L-Glutamate (R02199, EC 2.6.1.42). Catalysed by branched-chain amino acid aminotransferase: ilvE_1, dat, ilvE_2.

[Lysine biosynthesis, DAP aminotransferase pathway, aspartate => lysine (module M00527, complete in this genome)]
1. L-Aspartate => 4-Phospho-L-aspartate. ATP + L-Aspartate <=> ADP + 4-Phospho-L-aspartate (R00480, EC 2.7.2.4). Catalysed by aspartate kinase: yclM (Pan110_17450), lysC (Pan110_23880).
2. 4-Phospho-L-aspartate => L-Aspartate 4-semialdehyde. L-Aspartate 4-semialdehyde + Orthophosphate + NADP+ <=> 4-Phospho-L-aspartate + NADPH + H+ (R02291, EC 1.2.1.11). Catalysed by aspartate-semialdehyde dehydrogenase: asd (Pan110_21970).
3. L-Aspartate 4-semialdehyde => (2S,4S)-4-Hydroxy-2,3,4,5-tetrahydrodipicolinate. L-Aspartate 4-semialdehyde + Pyruvate <=> (2S,4S)-4-Hydroxy-2,3,4,5-tetrahydrodipicolinate + H2O (R10147, EC 4.3.3.7). Catalysed by 4-hydroxy-tetrahydrodipicolinate synthase: Pan110_11350, dapA_1 (Pan110_11890), dapA_2 (Pan110_14920), dapA_3 (Pan110_29060).
4. (2S,4S)-4-Hydroxy-2,3,4,5-tetrahydrodipicolinate => 2,3,4,5-Tetrahydrodipicolinate. 2,3,4,5-Tetrahydrodipicolinate + NAD+ + H2O <=> (2S,4S)-4-Hydroxy-2,3,4,5-tetrahydrodipicolinate + NADH + H+ (R04198, EC 1.17.1.8). Catalysed by 4-hydroxy-tetrahydrodipicolinate reductase: dapB (Pan110_05550). Alternatively: 2,3,4,5-Tetrahydrodipicolinate + NADP+ + H2O <=> (2S,4S)-4-Hydroxy-2,3,4,5-tetrahydrodipicolinate + NADPH + H+ (R04199, EC 1.17.1.8). Catalysed by 4-hydroxy-tetrahydrodipicolinate reductase: dapB.
5. 2,3,4,5-Tetrahydrodipicolinate => LL-2,6-Diaminoheptanedioate. LL-2,6-Diaminoheptanedioate + 2-Oxoglutarate <=> 2,3,4,5-Tetrahydrodipicolinate + L-Glutamate + H2O (R07613, EC 2.6.1.83). Catalysed by LL-diaminopimelate aminotransferase: dapL (Pan110_61930).
6. LL-2,6-Diaminoheptanedioate <=> meso-2,6-Diaminoheptanedioate (R02735, EC 5.1.1.7). Catalysed by diaminopimelate epimerase: dapF (Pan110_57520).
7. meso-2,6-Diaminoheptanedioate => L-Lysine. meso-2,6-Diaminoheptanedioate <=> L-Lysine + CO2 (R00451, EC 4.1.1.20). Catalysed by diaminopimelate decarboxylase: lysA (Pan110_21960).

[Shikimate pathway, phosphoenolpyruvate + erythrose-4P => chorismate (module M00022, complete in this genome)]
1. Phosphoenolpyruvate + D-Erythrose 4-phosphate => 2-Dehydro-3-deoxy-D-arabino-heptonate 7-phosphate. Phosphoenolpyruvate + D-Erythrose 4-phosphate + H2O <=> 2-Dehydro-3-deoxy-D-arabino-heptonate 7-phosphate + Orthophosphate (R01826, EC 2.5.1.54). Catalysed by 3-deoxy-7-phosphoheptulonate synthase: aroF_1 (Pan110_00750); 3-deoxy-7-phosphoheptulonate synthase: aroF_2 (Pan110_37510).
2. 2-Dehydro-3-deoxy-D-arabino-heptonate 7-phosphate => 3-Dehydroquinate. 2-Dehydro-3-deoxy-D-arabino-heptonate 7-phosphate <=> 3-Dehydroquinate + Orthophosphate (R03083, EC 4.2.3.4). Catalysed by 3-dehydroquinate synthase: aroB (Pan110_48510).
3. 3-Dehydroquinate => 3-Dehydroshikimate. 3-Dehydroquinate <=> 3-Dehydroshikimate + H2O (R03084, EC 4.2.1.10). Catalysed by 3-dehydroquinate dehydratase / shikimate dehydrogenase: aroE_1 (Pan110_03980), aroE_2 (Pan110_10400).
4. 3-Dehydroshikimate => Shikimate. Shikimate + NADP+ <=> 3-Dehydroshikimate + NADPH + H+ (R02413, EC 1.1.1.25). Catalysed by 3-dehydroquinate dehydratase / shikimate dehydrogenase: aroE_1, aroE_2.
5. Shikimate => Shikimate 3-phosphate. ATP + Shikimate <=> ADP + Shikimate 3-phosphate (R02412, EC 2.7.1.71). Catalysed by shikimate kinase: aroK_1 (Pan110_00760), aroK_2 (Pan110_10410).
6. Shikimate 3-phosphate => 5-O-(1-Carboxyvinyl)-3-phosphoshikimate. Phosphoenolpyruvate + Shikimate 3-phosphate <=> Orthophosphate + 5-O-(1-Carboxyvinyl)-3-phosphoshikimate (R03460, EC 2.5.1.19). Catalysed by 3-phosphoshikimate 1-carboxyvinyltransferase: aroA (Pan110_41420).
7. 5-O-(1-Carboxyvinyl)-3-phosphoshikimate => Chorismate. 5-O-(1-Carboxyvinyl)-3-phosphoshikimate <=> Chorismate + Orthophosphate (R01714, EC 4.2.3.5). Catalysed by chorismate synthase: aroC (Pan110_50040).

[Ornithine biosynthesis, glutamate => ornithine (module M00028, complete in this genome)]
1. L-Glutamate => N-Acetyl-L-glutamate. Acetyl-CoA + L-Glutamate <=> CoA + N-Acetyl-L-glutamate (R00259, EC 2.3.1.1). Catalysed by amino-acid N-acetyltransferase: argA (Pan110_48460); glutamate N-acetyltransferase / amino-acid N-acetyltransferase: argJ (Pan110_12920).
2. N-Acetyl-L-glutamate => N-Acetyl-L-glutamate 5-phosphate. ATP + N-Acetyl-L-glutamate <=> ADP + N-Acetyl-L-glutamate 5-phosphate (R02649, EC 2.7.2.8). Catalysed by acetylglutamate kinase: argB (Pan110_37300).
3. N-Acetyl-L-glutamate 5-phosphate => N-Acetyl-L-glutamate 5-semialdehyde. N-Acetyl-L-glutamate 5-semialdehyde + Orthophosphate + NADP+ <=> N-Acetyl-L-glutamate 5-phosphate + NADPH + H+ (R03443, EC 1.2.1.38). Catalysed by N-acetyl-gamma-glutamyl-phosphate reductase: argC (Pan110_12910).
4. N-Acetyl-L-glutamate 5-semialdehyde => N-Acetylornithine. N-Acetylornithine + 2-Oxoglutarate <=> N-Acetyl-L-glutamate 5-semialdehyde + L-Glutamate (R02283, EC 2.6.1.11). Catalysed by acetylornithine/N-succinyldiaminopimelate aminotransferase: argD (Pan110_42530).
5. N-Acetylornithine => L-Ornithine. N-Acetylornithine + H2O <=> Acetate + L-Ornithine (R00669, EC 3.5.1.16). Catalysed by acetylornithine deacetylase: argE_1 (Pan110_24900), argE_2 (Pan110_25030). Alternatively: N-Acetylornithine + L-Glutamate <=> L-Ornithine + N-Acetyl-L-glutamate (R02282, EC 2.3.1.35). Catalysed by glutamate N-acetyltransferase / amino-acid N-acetyltransferase: argJ.

[Glycolysis, core module involving three-carbon compounds (module M00002, complete in this genome)]
1. Glycerone phosphate <=> D-Glyceraldehyde 3-phosphate. D-Glyceraldehyde 3-phosphate <=> Glycerone phosphate (R01015, EC 5.3.1.1). Catalysed by triosephosphate isomerase (TIM): Pan110_20290.
2. D-Glyceraldehyde 3-phosphate <=> 3-Phospho-D-glyceroyl phosphate. D-Glyceraldehyde 3-phosphate + Orthophosphate + NAD+ <=> 3-Phospho-D-glyceroyl phosphate + NADH + H+ (R01061, EC 1.2.1.12). Catalysed by glyceraldehyde 3-phosphate dehydrogenase (phosphorylating): gapA (Pan110_24620).
3. 3-Phospho-D-glyceroyl phosphate <=> 3-Phospho-D-glycerate. ATP + 3-Phospho-D-glycerate <=> ADP + 3-Phospho-D-glyceroyl phosphate (R01512, EC 2.7.2.3). Catalysed by phosphoglycerate kinase: pgk (Pan110_05520).
4. 3-Phospho-D-glycerate <=> 2-Phospho-D-glycerate. 2-Phospho-D-glycerate <=> 3-Phospho-D-glycerate (R01518, EC 5.4.2.12). Catalysed by 2,3-bisphosphoglycerate-independent phosphoglycerate mutase: Pan110_49390, Pan110_61160.
5. 2-Phospho-D-glycerate <=> Phosphoenolpyruvate. 2-Phospho-D-glycerate <=> Phosphoenolpyruvate + H2O (R00658, EC 4.2.1.11). Catalysed by enolase 1/2/3: eno_1 (Pan110_32910), eno_2 (Pan110_60100).
6. Phosphoenolpyruvate => Pyruvate. ATP + Pyruvate <=> ADP + Phosphoenolpyruvate (R00200, EC 2.7.1.40). Catalysed by pyruvate kinase: pyk_1 (Pan110_26990), pyk_2 (Pan110_60310).

[Pentose phosphate pathway, non-oxidative phase, fructose-6P => ribose-5P (module M00007, complete in this genome)]
1. D-Fructose 6-phosphate + D-Glyceraldehyde 3-phosphate <=> D-Erythrose 4-phosphate + D-Xylulose 5-phosphate (R01067, EC 2.2.1.1). Catalysed by transketolase: dxs_2 (Pan110_54370), tktA (Pan110_54380).
2. D-Erythrose 4-phosphate + D-Fructose 6-phosphate <=> Sedoheptulose 7-phosphate + D-Glyceraldehyde 3-phosphate. Sedoheptulose 7-phosphate + D-Glyceraldehyde 3-phosphate <=> D-Erythrose 4-phosphate + D-Fructose 6-phosphate (R08575, EC 2.2.1.2). Catalysed by transaldolase: tal_1 (Pan110_50680).
3. Sedoheptulose 7-phosphate + D-Glyceraldehyde 3-phosphate <=> D-Ribose 5-phosphate + D-Xylulose 5-phosphate (R01641, EC 2.2.1.1). Catalysed by transketolase: dxs_2, tktA.
4. D-Xylulose 5-phosphate <=> D-Ribulose 5-phosphate. D-Ribulose 5-phosphate <=> D-Xylulose 5-phosphate (R01529, EC 5.1.3.1). Catalysed by ribulose-phosphate 3-epimerase: rpe (Pan110_24610).
5. D-Ribulose 5-phosphate <=> D-Ribose 5-phosphate. D-Ribose 5-phosphate <=> D-Ribulose 5-phosphate (R01056, EC 5.3.1.6). Catalysed by ribose 5-phosphate isomerase B: rpiB_1 (Pan110_07920), rpiB_2 (Pan110_11830).

[Citrate cycle, first carbon oxidation, oxaloacetate => 2-oxoglutarate (module M00010, complete in this genome)]
1. Oxaloacetate + Acetyl-CoA => Citrate. Citrate + CoA <=> Acetyl-CoA + H2O + Oxaloacetate (R00351, EC 2.3.3.1, 2.3.3.5). Catalysed by citrate synthase: citZ_1 (Pan110_47540), citZ_2 (Pan110_55570).
2. Citrate => Isocitrate. Citrate <=> cis-Aconitate + H2O (R01325, EC 4.2.1.3). Catalysed by aconitate hydratase: acn (Pan110_11990). Then: Isocitrate <=> cis-Aconitate + H2O (R01900, EC 4.2.1.3). Catalysed by aconitate hydratase: acn. Alternatively: Citrate <=> Isocitrate (R01324, EC 4.2.1.3). Catalysed by aconitate hydratase: acn.
3. Isocitrate => 2-Oxoglutarate. Isocitrate + NAD+ <=> 2-Oxoglutarate + CO2 + NADH + H+ (R00709, EC 1.1.1.41). Catalysed by isocitrate dehydrogenase (NAD+): icd (Pan110_61580).

[Proline biosynthesis, glutamate => proline (module M00015, complete in this genome)]
1. L-Glutamate => L-Glutamyl 5-phosphate. ATP + L-Glutamate <=> ADP + L-Glutamyl 5-phosphate (R00239, EC 2.7.2.11). Catalysed by glutamate 5-kinase: proB (Pan110_55270).
2. L-Glutamyl 5-phosphate => L-Glutamate 5-semialdehyde. L-Glutamate 5-semialdehyde + Orthophosphate + NADP+ <=> L-Glutamyl 5-phosphate + NADPH + H+ (R03313, EC 1.2.1.41). Catalysed by glutamate-5-semialdehyde dehydrogenase: proA_1 (Pan110_12750).
3. L-Glutamate 5-semialdehyde => (S)-1-Pyrroline-5-carboxylate. L-Glutamate 5-semialdehyde <=> (S)-1-Pyrroline-5-carboxylate + H2O (R03314). Non-enzymatic.
4. (S)-1-Pyrroline-5-carboxylate => L-Proline. L-Proline + NADP+ <=> (S)-1-Pyrroline-5-carboxylate + NADPH + H+ (R01251, EC 1.5.1.2). Catalysed by pyrroline-5-carboxylate reductase: proC (Pan110_05280).

[Arginine biosynthesis, ornithine => arginine (module M00844, complete in this genome)]
1. Carbamoyl phosphate + L-Ornithine => L-Citrulline. Carbamoyl phosphate + L-Ornithine <=> Orthophosphate + L-Citrulline (R01398, EC 2.1.3.3). Catalysed by ornithine carbamoyltransferase: argF (Pan110_42520).
2. L-Citrulline + L-Aspartate => N-(L-Arginino)succinate. ATP + L-Citrulline + L-Aspartate <=> AMP + Diphosphate + N-(L-Arginino)succinate (R01954, EC 6.3.4.5). Catalysed by argininosuccinate synthase: argG (Pan110_04760).
3. N-(L-Arginino)succinate => L-Arginine + Fumarate. N-(L-Arginino)succinate <=> Fumarate + L-Arginine (R01086, EC 4.3.2.1). Catalysed by argininosuccinate lyase: Pan110_34810.

[Cysteine biosynthesis, serine => cysteine (module M00021, complete in this genome)]
1. L-Serine => O-Acetyl-L-serine. L-Serine + Acetyl-CoA <=> O-Acetyl-L-serine + CoA (R00586, EC 2.3.1.30). Catalysed by serine O-acetyltransferase: cysE_1 (Pan110_31340), cysE_2 (Pan110_56670).
2. O-Acetyl-L-serine + Hydrogen sulfide => L-Cysteine. O-Acetyl-L-serine + Hydrogen sulfide <=> L-Cysteine + Acetate (R00897, EC 2.5.1.47). Catalysed by cysteine synthase: cysK (Pan110_58600).

[Histidine biosynthesis, PRPP => histidine (module M00026, partly present)]
1. 5-Phospho-alpha-D-ribose 1-diphosphate => 1-(5-Phospho-D-ribosyl)-ATP. 1-(5-Phospho-D-ribosyl)-ATP + Diphosphate <=> ATP + 5-Phospho-alpha-D-ribose 1-diphosphate (R01071, EC 2.4.2.17). Catalysed by ATP phosphoribosyltransferase: hisG (Pan110_45420).
2. 1-(5-Phospho-D-ribosyl)-ATP => Phosphoribosyl-AMP. Reaction R04035. No gene is listed for this step.
3. Phosphoribosyl-AMP => 5-(5-Phospho-D-ribosylaminoformimino)-1-(5-phosphoribosyl)-imidazole-4-carboxamide. Phosphoribosyl-AMP + H2O <=> 5-(5-Phospho-D-ribosylaminoformimino)-1-(5-phosphoribosyl)-imidazole-4-carboxamide (R04037, EC 3.5.4.19). Catalysed by phosphoribosyl-AMP cyclohydrolase: Pan110_61620.
4. 5-(5-Phospho-D-ribosylaminoformimino)-1-(5-phosphoribosyl)-imidazole-4-carboxamide <=> N-(5'-Phospho-D-1'-ribulosylformimino)-5-amino-1-(5''-phospho-D-ribosyl)-4-imidazolecarboxamide (R04640, EC 5.3.1.16). Catalysed by phosphoribosylformimino-5-aminoimidazole carboxamide ribotide isomerase: Pan110_08270, hisA (Pan110_10450).
5. N-(5'-Phospho-D-1'-ribulosylformimino)-5-amino-1-(5''-phospho-D-ribosyl)-4-imidazolecarboxamide => D-erythro-1-(Imidazol-4-yl)glycerol 3-phosphate. N-(5'-Phospho-D-1'-ribulosylformimino)-5-amino-1-(5''-phospho-D-ribosyl)-4-imidazolecarboxamide + L-Glutamine <=> D-erythro-1-(Imidazol-4-yl)glycerol 3-phosphate + 1-(5'-Phosphoribosyl)-5-amino-4-imidazolecarboxamide + L-Glutamate (R04558, EC 4.3.2.10). Catalysed by imidazole glycerol-phosphate synthase subunit HisF: hisF (Pan110_02840); imidazole glycerol-phosphate synthase subunit HisH: hisH1 (Pan110_10440).
6. D-erythro-1-(Imidazol-4-yl)glycerol 3-phosphate => 3-(Imidazol-4-yl)-2-oxopropyl phosphate. D-erythro-1-(Imidazol-4-yl)glycerol 3-phosphate <=> 3-(Imidazol-4-yl)-2-oxopropyl phosphate + H2O (R03457, EC 4.2.1.19). Catalysed by imidazoleglycerol-phosphate dehydratase: hisB (Pan110_07140).
7. 3-(Imidazol-4-yl)-2-oxopropyl phosphate => L-Histidinol phosphate. L-Histidinol phosphate + 2-Oxoglutarate <=> 3-(Imidazol-4-yl)-2-oxopropyl phosphate + L-Glutamate (R03243, EC 2.6.1.9). Catalysed by histidinol-phosphate aminotransferase: hisC_1 (Pan110_07130).
8. L-Histidinol phosphate => L-Histidinol. L-Histidinol phosphate + H2O <=> L-Histidinol + Orthophosphate (R03013, EC 3.1.3.15). Catalysed by histidinol-phosphatase: hisN_2 (Pan110_24090).
9. L-Histidinol => L-Histidinal. L-Histidinol + NAD+ <=> L-Histidinal + NADH + H+ (R03012, EC 1.1.1.23). Catalysed by histidinol dehydrogenase: hisD (Pan110_21840).
10. L-Histidinal => L-Histidine. L-Histidinal + H2O + NAD+ <=> L-Histidine + NADH + H+ (R01163, EC 1.1.1.23). Catalysed by histidinol dehydrogenase: hisD.

[Methionine biosynthesis, aspartate => homoserine => methionine (module M00017, partly present)]
1. L-Aspartate => 4-Phospho-L-aspartate. Reaction R00480 (yclM, lysC), as in step 1 of module M00527.
2. 4-Phospho-L-aspartate => L-Aspartate 4-semialdehyde. Reaction R02291 (asd), as in step 2 of module M00527.
3. L-Aspartate 4-semialdehyde => L-Homoserine. L-Homoserine + NAD+ <=> L-Aspartate 4-semialdehyde + NADH + H+ (R01773, EC 1.1.1.3). Catalysed by homoserine dehydrogenase: hom (Pan110_04560), metL (Pan110_53320). Alternatively: L-Homoserine + NADP+ <=> L-Aspartate 4-semialdehyde + NADPH + H+ (R01775, EC 1.1.1.3). Catalysed by homoserine dehydrogenase: hom, metL.
4. L-Homoserine => O-Succinyl-L-homoserine. Succinyl-CoA + L-Homoserine <=> CoA + O-Succinyl-L-homoserine (R01777, EC 2.3.1.46). Catalysed by homoserine O-acetyltransferase/O-succinyltransferase: metX (Pan110_44590).
5. O-Succinyl-L-homoserine => L-Cystathionine. Reaction R03260. No gene is listed for this step.
6. From the product of step 3: L-Homoserine => O-Phospho-L-homoserine. Reaction R01771. No gene is listed for this step.
7. O-Phospho-L-homoserine => L-Cystathionine. Reaction R13363. No gene is listed for this step.
8. L-Cystathionine => L-Homocysteine. Reaction R01286. No gene is listed for this step.
9. L-Homocysteine => L-Methionine. 5-Methyltetrahydrofolate + L-Homocysteine <=> Tetrahydrofolate + L-Methionine (R00946, EC 2.1.1.13). Catalysed by 5-methyltetrahydrofolate--homocysteine methyltransferase: metH (Pan110_30430). Alternatively: 5-Methyltetrahydropteroyltri-L-glutamate + L-Homocysteine <=> Tetrahydropteroyltri-L-glutamate + L-Methionine (R04405, EC 2.1.1.14). Catalysed by 5-methyltetrahydropteroyltriglutamate--homocysteine methyltransferase: metE (Pan110_09140).

[Tryptophan biosynthesis, chorismate => tryptophan (module M00023, partly present)]
1. Chorismate => Anthranilate. Chorismate + Ammonia <=> Anthranilate + Pyruvate + H2O (R00985, EC 4.1.3.27). Catalysed by anthranilate synthase component I: trpE (Pan110_45740). Alternatively: Chorismate + L-Glutamine <=> Anthranilate + Pyruvate + L-Glutamate (R00986, EC 4.1.3.27). Catalysed by anthranilate synthase component I: trpE.
2. Anthranilate => N-(5-Phospho-D-ribosyl)anthranilate. N-(5-Phospho-D-ribosyl)anthranilate + Diphosphate <=> Anthranilate + 5-Phospho-alpha-D-ribose 1-diphosphate (R01073, EC 2.4.2.18). Catalysed by anthranilate phosphoribosyltransferase: trpD (Pan110_38500).
3. N-(5-Phospho-D-ribosyl)anthranilate <=> 1-(2-Carboxyphenylamino)-1-deoxy-D-ribulose 5-phosphate (R03509, EC 5.3.1.24). Catalysed by phosphoribosylanthranilate isomerase: trpF (Pan110_33180).
4. 1-(2-Carboxyphenylamino)-1-deoxy-D-ribulose 5-phosphate => Indoleglycerol phosphate. 1-(2-Carboxyphenylamino)-1-deoxy-D-ribulose 5-phosphate <=> Indoleglycerol phosphate + CO2 + H2O (R03508, EC 4.1.1.48). Catalysed by indole-3-glycerol phosphate synthase: trpC (Pan110_58330).
5. Indoleglycerol phosphate => L-Tryptophan. L-Serine + Indoleglycerol phosphate <=> L-Tryptophan + D-Glyceraldehyde 3-phosphate + H2O (R02722, EC 4.2.1.20). Catalysed by tryptophan synthase alpha chain: trpA (Pan110_06950); tryptophan synthase beta chain: trpB (Pan110_06960).

[Phenylalanine biosynthesis, chorismate => phenylpyruvate => phenylalanine (module M00024, partly present)]
1. Chorismate <=> Prephenate (R01715, EC 5.4.99.5). Catalysed by chorismate mutase: aroH (Pan110_11410); chorismate mutase / prephenate dehydratase: pheA (Pan110_20300).
2. Prephenate => Phenylpyruvate. Prephenate <=> Phenylpyruvate + H2O + CO2 (R01373, EC 4.2.1.51). Catalysed by chorismate mutase / prephenate dehydratase: pheA.
3. Phenylpyruvate => L-Phenylalanine. L-Phenylalanine + 2-Oxoglutarate <=> Phenylpyruvate + L-Glutamate (R00694, EC 2.6.1.1, 2.6.1.9). Catalysed by aspartate aminotransferase: Pan110_38160, Pan110_44760; histidinol-phosphate aminotransferase: hisC_1.

[Formaldehyde assimilation, ribulose monophosphate pathway (module M00345, partly present)]
1. D-Ribulose 5-phosphate + Formaldehyde <=> D-arabino-Hex-3-ulose 6-phosphate (R05338, EC 4.1.2.43). Catalysed by 3-hexulose-6-phosphate synthase: hxlA (Pan110_58500).
2. D-arabino-Hex-3-ulose 6-phosphate <=> D-Fructose 6-phosphate. Reaction R05339. No gene is listed for this step.
3. D-Fructose 6-phosphate <=> D-Fructose 1,6-bisphosphate. ATP + D-Fructose 6-phosphate <=> ADP + D-Fructose 1,6-bisphosphate (R00756, EC 2.7.1.11). Catalysed by ATP-dependent phosphofructokinase / diphosphate-dependent phosphofructokinase: pfp (Pan110_04030), pfkA1_1 (Pan110_22450), pfkA1_2 (Pan110_28990).
4. D-Fructose 1,6-bisphosphate <=> D-Glyceraldehyde 3-phosphate. D-Fructose 1,6-bisphosphate <=> Glycerone phosphate + D-Glyceraldehyde 3-phosphate (R01068, EC 4.1.2.13). Catalysed by fructose-bisphosphate aldolase, class I: fda (Pan110_40930); fructose-bisphosphate aldolase, class II: fba (Pan110_10200).

[Isoleucine biosynthesis, pyruvate => 2-oxobutanoate (module M00535, partly present)]
1. Pyruvate => (R)-2-Methylmalate. Reaction R07399. No gene is listed for this step.
2. (R)-2-Methylmalate => 2-Methylmaleate. (R)-2-Methylmalate <=> 2-Methylmaleate + H2O (R03896, EC 4.2.1.35). Catalysed by 3-isopropylmalate/(R)-2-methylmalate dehydratase large subunit: leuC (Pan110_30590); 3-isopropylmalate/(R)-2-methylmalate dehydratase small subunit: leuD1 (Pan110_30600).
3. 2-Methylmaleate => D-erythro-3-Methylmalate. 2-Methylmaleate + H2O <=> D-erythro-3-Methylmalate (R03898, EC 4.2.1.35). Catalysed by 3-isopropylmalate/(R)-2-methylmalate dehydratase large subunit: leuC; 3-isopropylmalate/(R)-2-methylmalate dehydratase small subunit: leuD1.
4. D-erythro-3-Methylmalate => 2-Oxobutanoate. 2-Oxobutanoate + CO2 + NADH + H+ <=> D-erythro-3-Methylmalate + NAD+ (R00994, EC 1.1.1.85). Catalysed by 3-isopropylmalate dehydrogenase: leuB (Pan110_29430).

[Serine biosynthesis, glycerate-3P => serine (module M00020, partly present)]
1. 3-Phospho-D-glycerate <=> 3-Phosphonooxypyruvate. 3-Phospho-D-glycerate + NAD+ <=> 3-Phosphonooxypyruvate + NADH + H+ (R01513, EC 1.1.1.95). Catalysed by D-3-phosphoglycerate dehydrogenase / 2-oxoglutarate reductase: serA_2 (Pan110_04590), hprA_1 (Pan110_41600).
2. 3-Phosphonooxypyruvate <=> O-Phospho-L-serine. O-Phospho-L-serine + 2-Oxoglutarate <=> 3-Phosphonooxypyruvate + L-Glutamate (R04173, EC 2.6.1.52). Catalysed by phosphoserine aminotransferase: serC (Pan110_33580).
3. O-Phospho-L-serine => L-Serine. Reaction R00582. No gene is listed for this step.

[Further reactions]
N-Succinyl-2-L-amino-6-oxoheptanedioate => N-Succinyl-LL-2,6-diaminoheptanedioate. N-Succinyl-LL-2,6-diaminoheptanedioate + 2-Oxoglutarate <=> N-Succinyl-2-L-amino-6-oxoheptanedioate + L-Glutamate (R04475, EC 2.6.1.17). Catalysed by acetylornithine/N-succinyldiaminopimelate aminotransferase: argD.
N-Acetyl-L-citrulline => L-Citrulline. N-Acetyl-L-citrulline + H2O <=> Acetate + L-Citrulline (R09107, EC 3.5.1.16). Catalysed by acetylornithine deacetylase: argE_1, argE_2.
L-Threonine => 2-Oxobutanoate. L-Threonine <=> 2-Oxobutanoate + Ammonia (R00996, EC 4.3.1.19). Catalysed by threonine dehydratase: tdcB (Pan110_50160).
L-Methionine => S-Adenosyl-L-methionine. Orthophosphate + Diphosphate + S-Adenosyl-L-methionine <=> ATP + L-Methionine + H2O (R00177, EC 2.5.1.6). Catalysed by S-adenosylmethionine synthetase: metK (Pan110_20120), Pan110_37860.
S-Adenosyl-L-homocysteine => S-Ribosyl-L-homocysteine. S-Adenosyl-L-homocysteine + H2O <=> S-Ribosyl-L-homocysteine + Adenine (R00194, EC 3.2.2.9). Catalysed by adenosylhomocysteine nucleosidase: mtnN (Pan110_33570).
O-Phospho-L-homoserine => L-Threonine. O-Phospho-L-homoserine + H2O <=> L-Threonine + Orthophosphate (R01466, EC 4.2.3.1). Catalysed by threonine synthase: thrC_1 (Pan110_14910), thrC_2 (Pan110_17240), thrC_3 (Pan110_58550).
3-(4-Hydroxyphenyl)pyruvate => L-Tyrosine. L-Tyrosine + 2-Oxoglutarate <=> 3-(4-Hydroxyphenyl)pyruvate + L-Glutamate (R00734, EC 2.6.1.1, 2.6.1.9). Catalysed by aspartate aminotransferase: Pan110_38160, Pan110_44760; histidinol-phosphate aminotransferase: hisC_1.
L-Arogenate => L-Phenylalanine. L-Arogenate <=> L-Phenylalanine + H2O + CO2 (R00691, EC 4.2.1.51). Catalysed by chorismate mutase / prephenate dehydratase: pheA.
D-Ribose 5-phosphate => 5-Phospho-alpha-D-ribose 1-diphosphate. ATP + D-Ribose 5-phosphate <=> AMP + 5-Phospho-alpha-D-ribose 1-diphosphate (R01049, EC 2.7.6.1). Catalysed by ribose-phosphate pyrophosphokinase: prs_1 (Pan110_33590), prs_2 (Pan110_41450).
L-Aspartate 4-semialdehyde => L-2,4-Diaminobutanoate. L-Glutamate + L-Aspartate 4-semialdehyde <=> 2-Oxoglutarate + L-2,4-Diaminobutanoate (R06977, EC 2.6.1.76). Catalysed by diaminobutyrate-2-oxoglutarate transaminase: ectB (Pan110_44230).
Pyruvate => Oxaloacetate. ATP + Pyruvate + HCO3- <=> ADP + Orthophosphate + Oxaloacetate (R00344, EC 6.4.1.1). Catalysed by pyruvate carboxylase: cfiB (Pan110_45690).
3-Methyl-2-oxobutanoic acid => alpha-Isopropylmalate. alpha-Isopropylmalate + CoA <=> Acetyl-CoA + 3-Methyl-2-oxobutanoic acid + H2O (R01213, EC 2.3.3.13). Catalysed by 2-isopropylmalate synthase: leuA_1 (Pan110_20210), leuA_2 (Pan110_35570), leuA_3 (Pan110_38950).
alpha-Isopropylmalate => (2R,3S)-3-Isopropylmalate. (2R,3S)-3-Isopropylmalate <=> alpha-Isopropylmalate (R10170, EC 4.2.1.33). Catalysed by 3-isopropylmalate/(R)-2-methylmalate dehydratase large subunit: leuC; 3-isopropylmalate/(R)-2-methylmalate dehydratase small subunit: leuD1.
(2R,3S)-3-Isopropylmalate => 4-Methyl-2-oxopentanoate. (2R,3S)-3-Isopropylmalate + NAD+ <=> 4-Methyl-2-oxopentanoate + CO2 + NADH + H+ (R10052, EC 1.1.1.85). Catalysed by 3-isopropylmalate dehydrogenase: leuB.
L-Aspartate <=> Oxaloacetate. L-Aspartate + 2-Oxoglutarate <=> Oxaloacetate + L-Glutamate (R00355, EC 2.6.1.1). Catalysed by aspartate aminotransferase: Pan110_38160, Pan110_44760.
L-Aspartate => L-Asparagine. ATP + L-Aspartate + L-Glutamine + H2O <=> AMP + Diphosphate + L-Asparagine + L-Glutamate (R00578, EC 6.3.5.4). Catalysed by asparagine synthase (glutamine-hydrolysing): asnB_1 (Pan110_17010), asnB_2 (Pan110_27650), Pan110_30460, asnO (Pan110_47600).
L-Glutamate => L-Glutamine. ATP + L-Glutamate + Ammonia <=> ADP + Orthophosphate + L-Glutamine (R00253, EC 6.3.1.2). Catalysed by glutamine synthetase: glnA_1 (Pan110_06030), glnA_2 (Pan110_07800), glnA_3 (Pan110_39110), glnA_4 (Pan110_48750), glnT (Pan110_50590).
L-Glutamine => L-Glutamate. 2 L-Glutamate + NADP+ <=> L-Glutamine + 2-Oxoglutarate + NADPH + H+ (R00114, EC 1.4.1.13). Catalysed by glutamate synthase (NADPH) large chain: gltB_1 (Pan110_09380); glutamate synthase (NADPH) small chain: gltB_2 (Pan110_09390).
L-Threonine <=> Glycine. L-Threonine <=> Glycine + Acetaldehyde (R00751, EC 4.1.2.48). Catalysed by threonine aldolase: ltaA (Pan110_21020).
Glycine <=> L-Serine. 5,10-Methylenetetrahydrofolate + Glycine + H2O <=> Tetrahydrofolate + L-Serine (R00945, EC 2.1.2.1). Catalysed by glycine hydroxymethyltransferase: glyA (Pan110_21850).
L-Serine => Pyruvate. L-Serine <=> Pyruvate + Ammonia (R00220, EC 4.3.1.19). Catalysed by threonine dehydratase: tdcB.
(S)-1-Pyrroline-5-carboxylate => L-Proline. L-Proline + NAD+ <=> (S)-1-Pyrroline-5-carboxylate + NADH + H+ (R01248, EC 1.5.1.2). Catalysed by pyrroline-5-carboxylate reductase: proC.
O-Phospho-L-serine => L-Cysteine. O-Phospho-L-serine + Hydrogen sulfide <=> L-Cysteine + Orthophosphate (R07274, EC 2.5.1.47). Catalysed by cysteine synthase: cysK.
L-Histidinol => L-Histidine. L-Histidinol + 2 NAD+ + H2O <=> L-Histidine + 2 NADH + 2 H+ (R01158, EC 1.1.1.23). Catalysed by histidinol dehydrogenase: hisD.
L-Leucine <=> 4-Methyl-2-oxopentanoate. L-Leucine + 2-Oxoglutarate <=> 4-Methyl-2-oxopentanoate + L-Glutamate (R01090, EC 2.6.1.42). Catalysed by branched-chain amino acid aminotransferase: ilvE_1, dat, ilvE_2.

[Modules complete in this genome]
Lysine biosynthesis, DAP aminotransferase pathway, aspartate => lysine (M00527)
Valine/isoleucine biosynthesis, pyruvate => valine / 2-oxobutanoate => isoleucine (M00019)
Cysteine biosynthesis, serine => cysteine (M00021)
Shikimate pathway, phosphoenolpyruvate + erythrose-4P => chorismate (M00022)
Ornithine biosynthesis, glutamate => ornithine (M00028)
Ectoine biosynthesis, aspartate => ectoine (M00033)
Citrate cycle, first carbon oxidation, oxaloacetate => 2-oxoglutarate (M00010)
Glycolysis, core module involving three-carbon compounds (M00002)
PRPP biosynthesis, ribose-5P => PRPP (M00005)
Pentose phosphate pathway, non-oxidative phase, fructose-6P => ribose-5P (M00007)
Proline biosynthesis, glutamate => proline (M00015)
Isoleucine biosynthesis, threonine => 2-oxobutanoate => isoleucine (M00570)
Leucine biosynthesis, 2-oxoisovalerate => 2-oxoisocaproate (M00432)
Arginine biosynthesis, ornithine => arginine (M00844)
